158879.11 (emmamglass/PATHGENN): Alanine, aspartate and glutamate metabolism
Organism: Staphylococcus aureus subsp. aureus N315
17 reactions and 23 genes.
The model file names no subsystems; reactions are grouped by the subsystem or pathway that their identifiers have in BiGG, VMH, KEGG or MetaCyc, so a group may be only a fragment of its pathway.
Identifiers like sau:SA1531 are KEGG genes, often of other species, which seem to stand in for this genome's matching genes.

1. L-Alanine:NAD+ oxidoreductase (deaminating), EC 1.4.1.1
   H2O + NAD + L-Alanine <=> NADH + NH3 + Pyruvate + H+  (cytosol)
   Genes: sau:SA1531 or ave:Arcve_0937 or sau:SA1272

2. Alanine--Glyoxylate Aminotransferase, EC 2.6.1.44
   L-Alanine + Glyoxalate <=> Pyruvate + Glycine  (cytosol)
   Genes: zdf:AN401_02935

3. (S)-1-Pyrroline-5-Carboxylate:Nadp+ Oxidoreductase, EC 1.5.1.12
   2 H2O + NADP + 1-Pyrroline-5-carboxylate <=> NADPH + L-Glutamate + H+  (cytosol)
   Genes: let:O77CONTIG1_03057 or sau:SA2341

4. 2-oxoglutarate-glutamate aminotransferase, EC 2.6.1.1
   L-Aspartate + 2-Oxoglutarate <=> Oxaloacetate + L-Glutamate  (cytosol)
   Genes: tphg:FUT81_09625

5. Gaba Transaminase, EC 2.6.1.19
   GABA + 2-Oxoglutarate <=> 4-Oxobutanoate + L-Glutamate  (cytosol)
   Genes: sau:SA2397

6. Glucosamine--Fructose-6-Phosphate Aminotransferase (Isomerizing), EC 2.6.1.16
   L-Glutamine + D-fructose-6-phosphate <=> D-Glucosamine phosphate + L-Glutamate  (cytosol)
   Genes: sau:SA1959

7. Glutamate-Ammonia Ligase, EC 6.3.1.2
   ATP + NH3 + L-Glutamate => ADP + Phosphate + L-Glutamine + H+  (cytosol)
   Genes: sau:SA1150

8. GLUN, EC 3.5.1.2, 3.5.1.38, 6.3.5.4
   H2O + L-Glutamine => NH3 + L-Glutamate  (cytosol)
   Genes: sau:SA1046 or aarg:Aargi30884_09510 or sau:SA1045 or haxi:HAALTHF_04080n

9. 1-Pyrroline-5-Carboxylate Dehydrogenase, EC 1.5.1.12
   2 H2O + NAD + 1-Pyrroline-5-carboxylate <=> NADH + L-Glutamate + H+  (cytosol)
   Genes: let:O77CONTIG1_03057 or sau:SA2341

10. GOGAT, EC 1.4.1.13
   NADP + 2 L-Glutamate <=> NADPH + 2-Oxoglutarate + L-Glutamine + H+  (cytosol)
   Genes: sau:SA0431 or sau:SA0430

11. 2-Oxoglutaramate amidohydrolase, EC 3.5.1.-, 3.5.1.111, 3.5.1.3
   2-Oxoglutaramate + H2O <=> NH3 + 2-Oxoglutarate  (cytosol)
   Genes: sau:SA1841

12. Glutamate Dehydrogenase 2, EC 1.4.1.3, 1.4.1.4
   H2O + NADP + L-Glutamate <=> NADPH + NH3 + 2-Oxoglutarate + H+  (cytosol)
   Genes: sau:SA0431 or sau:SA0430

13. L-Glutamate:NAD+ oxidoreductase (deaminating), EC 1.4.1.2, 1.4.1.3, 1.4.1.4
   H2O + NAD + L-Glutamate <=> NADH + NH3 + 2-Oxoglutarate + H+  (cytosol)
   Genes: sau:SA0819

14. 2-Oxosuccinamate amidohydrolase, EC 3.5.1.-, 3.5.1.3
   2-Oxosuccinamate + H2O <=> NH3 + Oxaloacetate  (cytosol)
   Genes: sau:SA1841

15. ASNN, EC 3.5.1.1, 3.5.1.38
   L-Asparagine + H2O => NH3 + L-Aspartate  (cytosol)
   Genes: sau:SA1310 or lec:LGMK_02530

16. ARGSS, EC 6.3.4.5
   ATP + L-Aspartate + Citrulline => PPi + AMP + 2 H+ + L-Argininosuccinate  (cytosol)
   Genes: sau:SA0822

17. 2-(Nomega-L-arginino)succinate arginine-lyase (fumarate-forming), EC 4.3.2.1
   L-Argininosuccinate <=> L-Arginine + Fumarate  (cytosol)
   Genes: cbol:CGC65_22565 or sau:SA0821